486698.10 (emmamglass/ProbioticsAndWomensHealth): Butanoate metabolism
Organism: Mycobacterium riyadhense
7 reactions and 11 genes.
The model file names no subsystems; reactions are grouped by the subsystem or pathway that their identifiers have in BiGG, VMH, KEGG or MetaCyc, so a group may be only a fragment of its pathway.
Identifiers like pset:THL1_4406 are KEGG genes, often of other species, which seem to stand in for this genome's matching genes.

- (S,S)-2,3-Butanediol + NAD <-> NADH + H+ + ACTN in the cytosol. (S,S)-Butane-2,3-diol:NAD+ oxidoreductase (EC 1.1.1.76), encoded by pset:THL1_4406 or nov:TQ38_027075 or sphr:BSY17_3782 or sphb:EP837_03326 or scw:TU94_03715 or phb:HYN04_12475.
- ACTN + NAD <-> DTYL + NADH + H+ in the cytosol. Acetoin:NAD+ oxidoreductase (EC 1.1.1.-, 1.1.1.304, 1.1.1.5), encoded by pset:THL1_4406 or nov:TQ38_027075 or sphr:BSY17_3782 or sphb:EP837_03326 or scw:TU94_03715 or phb:HYN04_12475.
- (-)-acetoin + NAD <-> NADH + H+ + DTYL in the cytosol. (R)-Acetoin:NAD+ oxidoreductase (EC 1.1.1.303), encoded by mhyd:GTQ55_06805 or scw:TU94_03715.
- BDOH + NAD <-> NADH + H+ + ACTN in the cytosol. (R,R)-Butane-2,3-diol:NAD+ oxidoreductase (EC 1.1.1.4), encoded by mhyd:GTQ55_06805 or scw:TU94_03715.
- Acetyl-CoA + 4-Hydroxybutanoate <-> 4-Hydroxybutyryl-CoA + Acetate in the cytosol. RXN-8889 (EC 2.8.3.-), encoded by dal:Dalk_4382.
- (S)-2-Hydroxyglutarate + Acetyl-CoA <-> 2-Hydroxyglutaryl-CoA + Acetate in the cytosol. (E)-Glutaconate CoA-transferase (EC 2.8.3.12), encoded by sini:GT972_08450 or mao:MAP4_3352.
- Butanal + NAD + CoA <-> NADH + H+ + Butyryl-CoA in the cytosol. butanal dehydrogenase (EC 1.2.1.10, 1.2.1.57, 1.2.1.87), encoded by mnv:MNVI_12170.

Genes: pset:THL1_4406, nov:TQ38_027075, sphr:BSY17_3782, sphb:EP837_03326, scw:TU94_03715, phb:HYN04_12475, dal:Dalk_4382, mhyd:GTQ55_06805, sini:GT972_08450, mao:MAP4_3352, mnv:MNVI_12170